# DNA replication - Tetragenococcus halophilus YJ1
KEGG pathway tey03030
Organism: Tetragenococcus halophilus YJ1 (Prokaryotes > Bacteria > Bacilli > Tetragenococcus)
Derived from the reference map by orthology, which does not show that the pathway is active here.
Class: Genetic Information Processing > Replication and repair

Genes
  GLW17_11615: exonuclease [K02342; EC 2.7.7.7]
  dnaE (GLW17_10395): DNA polymerase III subunit alpha [K02337; EC 2.7.7.7]
  GLW17_11010: PolC-type DNA polymerase III [K03763; EC 2.7.7.7]
  dnaX (GLW17_09775): DNA polymerase III subunit gamma/tau [K02343; EC 2.7.7.7]
  holB (GLW17_09800): DNA polymerase III subunit delta' [K02341; EC 2.7.7.7]
  holA (GLW17_01190): DNA polymerase III subunit delta [K02340; EC 2.7.7.7]
  dnaN (GLW17_06825): DNA polymerase III subunit beta [K02338; EC 2.7.7.7]
  dnaB (GLW17_06775): replicative DNA helicase [K02314; EC 5.6.2.3]
  GLW17_10710: DNA primase [K02316; EC 2.7.7.101]
  ssb (GLW17_06795): single-stranded DNA-binding protein [K03111]
  GLW17_00850: reverse transcriptase-like protein [K03469; EC 3.1.26.4]
  GLW17_01760: ribonuclease HII [K03470; EC 3.1.26.4]
  GLW17_02935: ribonuclease HIII [K03471; EC 3.1.26.4]
  polA (GLW17_01445): DNA polymerase I [K02335; EC 2.7.7.7]
  ligA (GLW17_01270): NAD-dependent DNA ligase LigA [K01972; EC 6.5.1.2]
